Cardiolipin Biosynthesis CL(18:2(9Z,12Z)/18:3(9Z,12Z,15Z)/20:0/22:1(13Z)) (SMP0081976, PW082992)

Organism: Arabidopsis thaliana
Category: Metabolic

Description:
Cardiolipin (CL) is an important component of the inner mitochondrial membrane, and it is essential for the optimal function of numerous enzymes that are involved in mitochondrial energy metabolism (Wikipedia). Cardiolipin biosynthesis occurs mainly in the mitochondria. All membrane-localized enzymes are coloured dark green in the image. First, dihydroxyacetone phosphate (or glycerone phosphate) from glycolysis is used by the chloroplastic enzyme glycerol-3-phosphate dehydrogenase [NAD(+)] to synthesize sn-glycerol 3-phosphate. Second, the mitochondrial enzyme glycerol-3-phosphate acyltransferase esterifies an acyl-group to the sn-1 position of sn-glycerol 3-phosphate to form 1-acyl-sn-glycerol 3-phosphate (lysophosphatidic acid or LPA). Third, the enzyme 1-acyl-sn-glycerol-3-phosphate acyltransferase converts LPA into phosphatidic acid (PA or 1,2-diacyl-sn-glycerol 3-phosphate) by esterifying an acyl-group to the sn-2 position of the glycerol backbone. PA is then transferred to the inner mitochondrial membrane to continue cardiolipin synthesis. Fourth, magnesium-dependent phosphatidate cytidylyltransferase catalyzes the conversion of PA into CDP-diacylglycerol. Fifth, CDP-diacylglycerol--glycerol-3-phosphate 3-phosphatidyltransferase synthesizes phosphatidylglycerophosphate (PGP). Sixth, phosphatidylglycerophosphatase and protein-tyrosine phosphatase dephosphorylates PGP to form phosphatidylglycerol (PG). Last, cardiolipin synthase catalyzes the synthesis of cardiolipin by transferring a phosphatidyl group from a second CDP-diacylglycerol to PG. It requires a divalent metal cation cofactor.

Reactions:
1. NADH + Dihydroxyacetone phosphate + Hydrogen Ion => NAD + Glycerol 3-phosphate; catalysed by Glycerol-3-phosphate dehydrogenase [NAD(+)], chloroplastic (DHAPRD)
2. Linoleoyl-CoA + Glycerol 3-phosphate => Coenzyme A + LPA(18:2(9Z,12Z)/0:0); catalysed by glycerol-3-phosphate acyltransferase 1 (GPAT1)
3. alpha-Linolenoyl-CoA + LPA(18:2(9Z,12Z)/0:0) => PA(18:2(9Z,12Z)/18:3(9Z,12Z,15Z)) + Coenzyme A; catalysed by 1-acyl-sn-glycerol-3-phosphate acyltransferase 3 (LPAT3)
4. Transport: PA(18:2(9Z,12Z)/18:3(9Z,12Z,15Z)) [Mitochondrial Outer Membrane] => PA(18:2(9Z,12Z)/18:3(9Z,12Z,15Z)) [Mitochondrial Inner Membrane]
5. PA(18:2(9Z,12Z)/18:3(9Z,12Z,15Z)) + Cytidine triphosphate => CDP-DG(18:2(9Z,12Z)/18:3(9Z,12Z,15Z)) + Pyrophosphate; catalysed by Phosphatidate cytidylyltransferase 1 (CDS1); EC 2.7.7.41
6. CDP-DG(18:2(9Z,12Z)/18:3(9Z,12Z,15Z)) + Glycerol 3-phosphate => Cytidine monophosphate + PGP(18:2(9Z,12Z)/18:3(9Z,12Z,15Z)); catalysed by CDP-diacylglycerol--glycerol-3-phosphate 3-phosphatidyltransferase 1, chloroplastic (PGP1); EC 2.7.8.5
7. Water + PGP(18:2(9Z,12Z)/18:3(9Z,12Z,15Z)) => PG(18:2(9Z,12Z)/18:3(9Z,12Z,15Z)) + Phosphate; catalysed by Putative dual specificity protein phosphatase DSP8 (AT2G35680)
8. CDP-DG(20:0/22:1(13Z)) + PG(18:2(9Z,12Z)/18:3(9Z,12Z,15Z)) => Cytidine monophosphate + CL(18:2(9Z,12Z)/18:3(9Z,12Z,15Z)/20:0/22:1(13Z)); catalysed by Cardiolipin synthase (CMP-forming), mitochondrial (CLS)

Linked pathways:
Glycolysis via Dihydroxyacetone phosphate

Proteins:
Cardiolipin synthase (CMP-forming), mitochondrial (CLS, Q93YW7); Phosphatidate cytidylyltransferase 1 (CDS1, O04928); 1-acyl-sn-glycerol-3-phosphate acyltransferase 3 (LPAT3, Q9SYC8); Putative dual specificity protein phosphatase DSP8 (AT2G35680, Q9ZQP1); glycerol-3-phosphate acyltransferase 1 (GPAT1, Q9SHJ5); CDP-diacylglycerol--glycerol-3-phosphate 3-phosphatidyltransferase 1, chloroplastic (PGP1, O80952); Glycerol-3-phosphate dehydrogenase [NAD(+)] 1, chloroplastic (DHAPRD, Q9SCX9)

Metabolites:
CDP-DG(18:2(9Z,12Z)/18:3(9Z,12Z,15Z)); CDP-DG(20:0/22:1(13Z)); CL(18:2(9Z,12Z)/18:3(9Z,12Z,15Z)/20:0/22:1(13Z)); Coenzyme A; Cytidine monophosphate; Cytidine triphosphate; Dihydroxyacetone phosphate; Glycerol 3-phosphate; Hydrogen Ion; LPA(18:2(9Z,12Z)/0:0); Linoleoyl-CoA; NAD; NADH; PA(18:2(9Z,12Z)/18:3(9Z,12Z,15Z)); PG(18:2(9Z,12Z)/18:3(9Z,12Z,15Z)); PGP(18:2(9Z,12Z)/18:3(9Z,12Z,15Z)); Phosphate; Pyrophosphate; Water; alpha-Linolenoyl-CoA

References:
PMID 22409430, PMID 22303259